RNA polymerase - Candidatus Nanosynbacter sp. HMT-352
KEGG pathway nanh03020
Organism: Candidatus Nanosynbacter sp. HMT-352 (Prokaryotes > Bacteria > Bacteria incertae sedis > Nanosynbacter)
Derived from the reference map by orthology, which does not show that the pathway is active here.
Only part of this genome's gene assignments is listed here.
Class: Genetic Information Processing > Transcription

## Genes
  rpoC (LR957_01740): DNA-directed RNA polymerase subunit beta' [K03046; EC 2.7.7.6]
